NAD metabolism in Helicobacter pylori HUP B14
Subsystem of AGORA2 Helicobacter pylori HUP B14, a genome-scale metabolic model of Helicobacter pylori HUP B14, version 2.01. It holds 15 reactions and 13 genes.
Reactions are grouped by the subsystem they have in other AGORA2 strains.

1. L-aspartate oxidase (ASPO5), EC 1.4.3.16
   L-aspartate + Fumarate → H+ + Iminoaspartate + Succinate  (cytoplasm)

2. quinolinate synthase (QULNS), EC 4.1.99.-
   Dihydroxyacetone phosphate + Iminoaspartate → 2 H2O + phosphate + quinolinate(2-)  (cytoplasm)
   Genes: 1163743.3.1333.peg
   MetaNetX MNXR84092

3. Nicotinate-Nucleotide Diphosphorylase (Carboxylating) (NNDPR), EC 2.4.2.19
   2 H+ + 5-Phospho-alpha-D-ribose 1-diphosphate + quinolinate(2-) → CO2 + Nicotinate D-ribonucleotide + Diphosphate  (cytoplasm)
   Genes: 1163743.3.1332.peg
   Rhea 12736; KEGG R03348; MetaNetX MNXR101980

4. Nicotinate-Nucleotide Adenylyltransferase (NNATr), EC 2.7.7.1, 2.7.7.18
   ATP + H+ + Nicotinate D-ribonucleotide → Deamino-NAD+ + Diphosphate  (cytoplasm)
   Genes: 1163743.3.1311.peg
   Rhea 22863; KEGG R03005; MetaNetX MNXR101978

5. NAD synthase (nh3) (NADS1), EC 6.3.1.5, 6.3.5.1
   ATP + Deamino-NAD+ + Ammonium → AMP + H+ + NAD+ + Diphosphate  (cytoplasm)
   Genes: 1163743.3.338.peg
   Rhea 21191; KEGG R00189; MetaNetX MNXR101897

6. Deamino-NAD+ Nucleotidohydrolase (r0584), EC 3.6.1.9
   Deamino-NAD+ + H2O ⇌ AMP + 2 H+ + Nicotinate D-ribonucleotide  (cytoplasm)
   Genes: WP_000708972.1

7. Nicotinate-nucleotide dimethylbenzimidazole phosphoribosyltransferase (NNDMBRT), EC 2.4.2.21
   5,6-Dimethylbenzimidazole + Nicotinate D-ribonucleotide → N1-(5-Phospho-alpha-D-ribosyl)-5,6-dimethylbenzimidazole + H+ + Nicotinate  (cytoplasm)
   MetaNetX MNXR3837

8. NAPRTase (NAPRT), EC 2.4.2.11
   H+ + Nicotinate + 5-Phospho-alpha-D-ribose 1-diphosphate → Nicotinate D-ribonucleotide + Diphosphate  (cytoplasm)
   Genes: WP_000559424.1
   MetaNetX MNXR101910

9. nucleotide phosphatase (NP1_r), EC 2.4.2.1
   H+ + Nicotinate + alpha-D-Ribose 1-phosphate ⇌ Nicotinate D-ribonucleoside + phosphate  (cytoplasm)
   Genes: HPB14_RS05580 or WP_014658552.1 or WP_000187704.1 or WP_000725483.1
   MetaNetX MNXR3856

10. NAD diphosphatase (NADDP), EC 3.6.1.22, 3.6.1.9
   H2O + NAD+ → AMP + 2 H+ + NMN  (cytoplasm)
   Genes: WP_000708972.1

11. nicotinamide-nucleotide adenylyltransferase (NMNAT), EC 2.7.7.1, 2.7.7.18
   ATP + H+ + NMN → NAD+ + Diphosphate  (cytoplasm)
   Genes: HPB14_RS06395
   Rhea 21363; KEGG R00137; MetaNetX MNXR95841

12. NMN phosphatase (NMNPH), EC 3.1.3.2
   ADP + H+ + NMN → ATP + N-Ribosylnicotinamide  (cytoplasm)
   Genes: HPB14_RS01750
   MetaNetX MNXR4644

13. Purine-Nucleoside Phosphorylase (PNP), EC 2.4.2.-, 2.4.2.1
   phosphate + N-Ribosylnicotinamide ⇌ H+ + Nicotinamide + alpha-D-Ribose 1-phosphate  (cytoplasm)
   Genes: HPB14_RS05580 or WP_014658552.1 or WP_000725483.1 or WP_000187704.1
   KEGG R02294; MetaNetX MNXR103048

14. NAD Kinase (NADK), EC 2.7.1.23
   ATP + NAD+ → ADP + H+ + NADP+  (cytoplasm)
   Genes: HPB14_RS07390
   Rhea 18632; KEGG R00104; MetaNetX MNXR101882

15. NAD kinase (dTTP) (NADK2), EC 2.7.1.23
   dTTP + NAD+ → dTDP + H+ + NADP+  (cytoplasm)
   Genes: HPB14_RS07390
   MetaNetX MNXR94325

Genes: WP_000708972.1, HPB14_RS07390, 1163743.3.338.peg, WP_000559424.1, HPB14_RS06395, HPB14_RS01750, 1163743.3.1311.peg, 1163743.3.1332.peg, HPB14_RS05580, WP_014658552.1, WP_000187704.1, WP_000725483.1, 1163743.3.1333.peg